# De Novo Triacylglycerol Biosynthesis TG(i-19:0/i-24:0/i-15:0) (SMP0111004, PW112047)

Organism: Bos taurus
Category: Metabolic

## Reactions
1. NADH + Dihydroxyacetone phosphate + Hydrogen Ion => NAD + Glycerol 3-phosphate; catalyst: Glycerol-3-phosphate dehydrogenase [NAD(+)], cytoplasmic (GPD1)
2. Isononadecanoyl-CoA + Glycerol 3-phosphate => Coenzyme A + LPA(i-19:0/0:0); catalyst: Dihydroxyacetone phosphate acyltransferase (GNPAT)
3. Transport: LPA(i-19:0/0:0) [Mitochondrial Outer Membrane] => LPA(i-19:0/0:0) [Endoplasmic Reticulum Membrane]
4. Isotetracosanoyl-CoA + LPA(i-19:0/0:0) => Coenzyme A + PA(i-19:0/i-24:0); catalyst: 1-acyl-sn-glycerol-3-phosphate acyltransferase alpha (AGPAT1)
5. Water + PA(i-19:0/i-24:0) => DG(i-19:0/i-24:0/0:0) + Phosphate; catalyst: Lipin 1 (LPIN1)
6. DG(i-19:0/i-24:0/0:0) + Isopentadecanoyl-CoA => Coenzyme A + TG(i-19:0/i-24:0/i-15:0); catalyst: Diacylglycerol O-acyltransferase 1 (DGAT1)

## Linked pathways
Glycolysis via Dihydroxyacetone phosphate

## Proteins
Glycerol-3-phosphate dehydrogenase [NAD(+)], cytoplasmic (GPD1, Q5EA88); Dihydroxyacetone phosphate acyltransferase (GNPAT, A4IF87); Lipin 1 (LPIN1, E1BPE8); Diacylglycerol O-acyltransferase 1 (DGAT1, Q8MK44); 1-acyl-sn-glycerol-3-phosphate acyltransferase alpha (AGPAT1, Q95JH2)

## Metabolites
Coenzyme A; DG(i-19:0/i-24:0/0:0); Dihydroxyacetone phosphate; Glycerol 3-phosphate; Hydrogen Ion; Isononadecanoyl-CoA; Isopentadecanoyl-CoA; Isotetracosanoyl-CoA; LPA(i-19:0/0:0); NAD; NADH; PA(i-19:0/i-24:0); Phosphate; TG(i-19:0/i-24:0/i-15:0); Water

## Summary
A triglyceride (TG, triacylglycerol, TAG, or triacylglyceride) is an ester derived from glycerol and three fatty acids. Triglycerides are the main constituents of body fat in humans and other animals, as well as vegetable fat. They are also present in the blood to enable the bidirectional transference of adipose fat and blood glucose from the liver, and are a major component of human skin oils (Wikipedia). De novo biosynthesis of triglycerides is also known as the phosphatidic acid pathway, and it is mainly associated with the liver and adipose tissue. All membrane-localized enzymes are coloured dark green in the image. First, dihydroxyacetone phosphate (or glycerone phosphate) from glycolysis is used by the cytosolic enzyme glycerol-3-phosphate dehydrogenase [NAD(+)] to synthesize sn-glycerol 3-phosphate. Second, the mitochondrial outer membrane enzyme glycerol-3-phosphate acyltransferase esterifies an acyl-group to the sn-1 position of sn-glycerol 3-phosphate to form 1-acyl-sn-glycerol 3-phosphate (lysophosphatidic acid or LPA). The next three steps are localized to the endoplasmic reticulum membrane. The enzyme 1-acyl-sn-glycerol-3-phosphate acyltransferase converts LPA into phosphatidic acid (1,2-diacyl-sn-glycerol 3-phosphate) by esterifying an acyl-group to the sn-2 position of the glycerol backbone. Next, magnesium-dependent phosphatidate phosphatase catalyzes the conversion of phosphatidic acid into diacylglycerol. Last, the enzyme diacylglycerol O-acyltransferase synthesizes triacylglycerol from diacylglycerol and a fatty acyl-CoA.